Lactobacillus parabuchneri strain FAM23282 (Tjmoutinho/Lactobacillus): Glycerolipid metabolism
Organism: Lentilactobacillus parabuchneri
4 reactions and 9 genes.
The model file names no subsystems; reactions are grouped by the subsystem or pathway that their identifiers have in BiGG, VMH, KEGG or MetaCyc, so a group may be only a fragment of its pathway.

reaction | equation | compartment | EC | gene rule | PMID
rxn00762_c: glycerol:NAD+ 2-oxidoreductase | NAD + Glycerol ⇌ NADH + H+ + Glycerone | cytosol | 1.1.1.6 | 152331_._25_._peg_._1442 or 152331_._25_._peg_._1442 | -
rxn00615_c: ATP:glycerol 3-phosphotransferase | ATP + Glycerol ⇌ ADP + H+ + Glycerol-3-phosphate | cytosol | 2.7.1.30 | 152331_._25_._peg_._2103 or 152331_._25_._peg_._249 | -
rxn00763_c: Glycerol:NAD+ oxidoreductase | NAD + Glycerol ⇌ NADH + H+ + D-Glyceraldehyde | cytosol | 1.1.1.-, 1.1.1.1, 1.1.1.21 | 152331_._25_._peg_._1024 or 152331_._25_._peg_._1457 or 152331_._25_._peg_._1846 or 152331_._25_._peg_._1978 or 152331_._25_._peg_._2356 | -
rxn02235_c: propane-1,3-diol:NAD+ 1-oxidoreductase | NAD + 1,3-Propanediol ⇌ NADH + H+ + 3-Hydroxypropanal | cytosol | 1.1.1.202 | 152331_._25_._peg_._127 or 152331_._25_._peg_._127 | -

Genes: 152331_._25_._peg_._1442, 152331_._25_._peg_._2103, 152331_._25_._peg_._249, 152331_._25_._peg_._1024, 152331_._25_._peg_._1457, 152331_._25_._peg_._1846, 152331_._25_._peg_._1978, 152331_._25_._peg_._2356, 152331_._25_._peg_._127